One subsystem of FNEF8-bin_29_2 (celawson87/reverseEcology), a genome-scale metabolic model of an organism or community that the file does not name: 8 reactions and 11 genes.
The model file names no subsystems; reactions are grouped by the subsystem or pathway that their identifiers have in BiGG, VMH, KEGG or MetaCyc, so a group may be only a fragment of its pathway.

- H2O + Serine phosphoethanolamine <-> L-Serine + H+ + Phosphoethanolamine in the cytosol. Serine-phosphoethanolamine ethanolaminephosphohydrolase (EC 3.1.4.13), encoded by FNEF8-bin_29_2_CDS_4709 or FNEF8-bin_29_2_CDS_4419.
- CTP + Phosphoethanolamine <-> PPi + CDPethanolamine in the cytosol. CTP:ethanolamine-phosphate cytidylyltransferase (EC 2.7.7.14), encoded by FNEF8-bin_29_2_CDS_4643.
- H2O + Glycerophosphocholine -> H+ + Glycerol-3-phosphate + Choline in the cytosol. sn-Glycero-3-phosphocholine glycerophosphohydrolase (EC 3.1.4.2, 3.1.4.46), encoded by FNEF8-bin_29_2_CDS_2716 or FNEF8-bin_29_2_CDS_4167.
- NADP + Glycerol-3-phosphate <-> NADPH + H+ + Glycerone-phosphate in the cytosol. sn-Glycerol-3-phosphate:NADP+ 2-oxidoreductase (EC 1.1.1.94), encoded by (FNEF8-bin_29_2_CDS_4339 or FNEF8-bin_29_2_CDS_4776) or (FNEF8-bin_29_2_CDS_4339 or FNEF8-bin_29_2_CDS_4776).
- NAD + Glycerol-3-phosphate <-> NADH + H+ + Glycerone-phosphate in the cytosol. sn-Glycerol-3-phosphate:NAD+ 2-oxidoreductase (EC 1.1.1.8, 1.1.1.94), encoded by (FNEF8-bin_29_2_CDS_4339 or FNEF8-bin_29_2_CDS_4776) or (FNEF8-bin_29_2_CDS_4339 or FNEF8-bin_29_2_CDS_4776).
- FAD + H+ + Glycerol-3-phosphate <-> Glycerone-phosphate + FADH2 in the cytosol. sn-Glycerol-3-phosphate:(acceptor) 2-oxidoreductase (EC 1.1.5.3, 1.1.99.5), encoded by FNEF8-bin_29_2_CDS_2722 or FNEF8-bin_29_2_CDS_3324 or FNEF8-bin_29_2_CDS_3215.
- H2O + Glycerophosphoethanolamine -> H+ + Glycerol-3-phosphate + Aminoethanol in the cytosol. sn-Glycero-3-phosphoethanolamine glycerophosphohydrolase (EC 3.1.4.2, 3.1.4.46), encoded by FNEF8-bin_29_2_CDS_4167 or FNEF8-bin_29_2_CDS_2716.
- Aminoethanol -> NH3 + Acetaldehyde in the cytosol. ethanolamine ammonia lyase acetaldehyde forming (EC 4.3.1.7), encoded by FNEF8-bin_29_2_CDS_3029.

Genes: FNEF8-bin_29_2_CDS_3029, FNEF8-bin_29_2_CDS_4339, FNEF8-bin_29_2_CDS_4776, FNEF8-bin_29_2_CDS_4709, FNEF8-bin_29_2_CDS_4419, FNEF8-bin_29_2_CDS_2716, FNEF8-bin_29_2_CDS_4167, FNEF8-bin_29_2_CDS_4643, FNEF8-bin_29_2_CDS_2722, FNEF8-bin_29_2_CDS_3324, FNEF8-bin_29_2_CDS_3215

Subsystem: Glycerophospholipid metabolism